AGORA 1.03 Clostridium saccharoperbutylacetonicum N1-4(HMT): Glycerophospholipid metabolism (part 1 of 2)
Organism: Clostridium saccharoperbutylacetonicum N1-4(HMT)
186 reactions and 34 genes.

- 14-methyl-hexa-decanoyl-ACP + Coenzyme A <-> acyl carrier protein + fa12coa,Anteiso-C17:0 CoA Anteisoheptadecanoyl-CoA in the cytosol. 14-methyl-hexa-decanoyl-ACP[acyl-carrier-protein] transferase, encoded by g.32397.CDS.838 or g.32397.CDS.618 or g.32397.CDS.2976 or g.32397.CDS.155 or g.32397.CDS.3560 or g.32397.CDS.1105 or g.32397.CDS.734.
- 2-methylbutanoyl-CoA(4-) + acyl carrier protein <-> 2-methylbutanoyl-ACP,2-methylbutyryl-ACP + Coenzyme A in the cytosol. 2-methylbutanoyl-CoA[acyl-carrier-protein] transferase, encoded by g.32397.CDS.618 or g.32397.CDS.838 or g.32397.CDS.2976 or g.32397.CDS.3560 or g.32397.CDS.155 or g.32397.CDS.1105 or g.32397.CDS.734.
- 12-methyl-tetra-decanoyl-ACP + Coenzyme A <-> acyl carrier protein + fa4coa,Anteiso-C15:0 CoA Anteisopentadecanoyl-CoA in the cytosol. 12-methyl-tetra-decanoyl-ACP[acyl-carrier-protein] transferase, encoded by g.32397.CDS.155 or g.32397.CDS.3560 or g.32397.CDS.1105 or g.32397.CDS.734 or g.32397.CDS.618 or g.32397.CDS.838 or g.32397.CDS.2976.
- acyl carrier protein + isobutyryl-CoA(4-) <-> 2-methylpropionyl-ACP,isobutyryl-ACP + Coenzyme A in the cytosol. 2-methylpropionyl-CoA[acyl-carrier-protein] transferase, encoded by g.32397.CDS.734 or g.32397.CDS.1105 or g.32397.CDS.3560 or g.32397.CDS.155 or g.32397.CDS.2976 or g.32397.CDS.618 or g.32397.CDS.838.
- 14-methyl-pentadecanoyl-ACP + Coenzyme A <-> acyl carrier protein + fa6coa,Iso-C16:0 CoA Isohexadecanoyl-CoA in the cytosol. 14-methyl-pentadecanoyl-ACP[acyl-carrier-protein] transferase, encoded by g.32397.CDS.838 or g.32397.CDS.618 or g.32397.CDS.2976 or g.32397.CDS.155 or g.32397.CDS.3560 or g.32397.CDS.734 or g.32397.CDS.1105.
- 15-methyl-hexa-decanoyl-ACP + Coenzyme A <-> acyl carrier protein + fa11coa, Iso-C17:0 CoA Isoheptadecanoyl-CoA in the cytosol. 15-methyl-hexa-decanoyl-ACP[acyl-carrier-protein] transferase, encoded by g.32397.CDS.3560 or g.32397.CDS.155 or g.32397.CDS.734 or g.32397.CDS.1105 or g.32397.CDS.618 or g.32397.CDS.838 or g.32397.CDS.2976.
- 13-methyl-tetra-decanoyl-ACP + Coenzyme A <-> acyl carrier protein + fa3coa,Iso-C15:0 CoA Isopentadecanoyl-CoA in the cytosol. 13-methyl-tetra-decanoyl-ACP[acyl-carrier-protein] transferase, encoded by g.32397.CDS.734 or g.32397.CDS.1105 or g.32397.CDS.155 or g.32397.CDS.3560 or g.32397.CDS.2976 or g.32397.CDS.618 or g.32397.CDS.838.
- 12-methyl-tridecanoyl-ACP + Coenzyme A <-> acyl carrier protein + fa1coa,Iso-C14:0 CoA Isotetradecanoyl-CoA in the cytosol. 12-methyl-tridecanoyl-ACP[acyl-carrier-protein] transferase, encoded by g.32397.CDS.2976 or g.32397.CDS.838 or g.32397.CDS.618 or g.32397.CDS.1105 or g.32397.CDS.734 or g.32397.CDS.3560 or g.32397.CDS.155.
- acyl carrier protein + Isovaleryl-CoA <-> 3-methylbutanoyl-ACP,isovaleryl-ACP + Coenzyme A in the cytosol. 3-methylbutanoyl-CoA[acyl-carrier-protein] transferase, encoded by g.32397.CDS.618 or g.32397.CDS.838 or g.32397.CDS.2976 or g.32397.CDS.155 or g.32397.CDS.3560 or g.32397.CDS.734 or g.32397.CDS.1105.
- Coenzyme A + Palmitoyl-ACP (n-C16:0ACP) <-> acyl carrier protein + Palmitoyl-CoA (n-C16:0CoA) in the cytosol. hexadecanoyl-ACP[acyl-carrier-protein] transferase, encoded by g.32397.CDS.3560 or g.32397.CDS.155 or g.32397.CDS.1105 or g.32397.CDS.734 or g.32397.CDS.618 or g.32397.CDS.838 or g.32397.CDS.2976.
- Coenzyme A + Octadecanoyl-ACP (n-C18:0ACP) <-> acyl carrier protein + Stearoyl-CoA (n-C18:0CoA) in the cytosol. stearyl-ACP[acyl-carrier-protein] transferase, encoded by g.32397.CDS.2976 or g.32397.CDS.618 or g.32397.CDS.838 or g.32397.CDS.1105 or g.32397.CDS.734 or g.32397.CDS.3560 or g.32397.CDS.155.
- Coenzyme A + Myristoyl-ACP (n-C14:0ACP) <-> acyl carrier protein + Tetradecanoyl-CoA (n-C14:0CoA) in the cytosol. tetradecanoyl-ACP[acyl-carrier-protein] transferase, encoded by g.32397.CDS.155 or g.32397.CDS.3560 or g.32397.CDS.734 or g.32397.CDS.1105 or g.32397.CDS.618 or g.32397.CDS.838 or g.32397.CDS.2976.
- 1-tetradecanoyl-sn-glycerol 3-phosphate + Tetradecanoyl-CoA (n-C14:0CoA) -> Coenzyme A + 1,2-ditetradecanoyl-sn-glycerol 3-phosphate in the cytosol. myristoyl-1-acylglycerol-3-phosphate O-acyltransferase, encoded by g.32397.CDS.3320 or g.32397.CDS.5534 or g.32397.CDS.5048.
- CTP + proton + 1,2-ditetradecanoyl-sn-glycerol 3-phosphate -> CDP-1,2-ditetradecanoylglycerol + Diphosphate in the cytosol. CDP-diacylglycerol synthetase (n-C14:0) (EC 2.7.7.41), encoded by g.32397.CDS.1461.
- CDP-1,2-ditetradecanoylglycerol + Glycerol 3-phosphate -> CMP + proton + Phosphatidylglycerophosphate (ditetradecanoyl, n-C14:0) in the cytosol. Phosphatidylglycerol synthase (n-C14:0), encoded by g.32397.CDS.1091.
- Water + Phosphatidylglycerophosphate (ditetradecanoyl, n-C14:0) -> Phosphatidylglycerol (ditetradecanoyl, n-C14:0) + hydrogenphosphate in the cytosol. phosphatidylglycerol phosphate phosphatase (n-C14:0), encoded by g.32397.CDS.1818.
- 2 Phosphatidylglycerol (ditetradecanoyl, n-C14:0) <-> cardiolipin (tetratetradecanoyl, n-C14:0) + Glycerol in the cytosol. myristoyl-cardiolipin synthase, encoded by g.32397.CDS.4977.
- 2 Phosphatidylglycerol (dihexadecanoyl, n-C16:0) <-> cardiolipin (tetrahexadecanoyl, n-C16:0) + Glycerol in the cytosol. palmitoyl-cardiolipin synthase, encoded by g.32397.CDS.4977.
- 2 Phosphatidylglycerol (dioctadecanoyl, n-C18:0) <-> cardiolipin (tetraoctadecanoyl, n-C18:0) + Glycerol in the cytosol. stearoyl-cardiolipin synthase, encoded by g.32397.CDS.4977.
- 2 Phosphatidylglycerol (12-methyl-tetradecanoyl, anteiso-C15) <-> cardiolipin (12-methyl-tetradecanoyl, anteiso-C15) + Glycerol in the cytosol. anteisopentadecanoyl-cardiolipin synthase, encoded by g.32397.CDS.4977.
- 2 Phosphatidylglycerol (14-methyl-hexadecanoyl, anteiso-C17) <-> cardiolipin (14-methyl-hexadecanoyl, anteiso-C17) + Glycerol in the cytosol. anteisoheptadecanoyl-cardiolipin synthase, encoded by g.32397.CDS.4977.
- 2 Phosphatidylglycerol (12-methyltridecanoyl, iso-C14) <-> cardiolipin (12-methyl-tridecanoyl, iso-C14) + Glycerol in the cytosol. isotetradecanoyl-cardiolipin synthase, encoded by g.32397.CDS.4977.
- 2 Phosphatidylglycerol (13-methyltetradecanoyl, iso-C15) <-> cardiolipin (13-methyl-tetradecanoyl, iso-C15) + Glycerol in the cytosol. isopentadecanoyl-cardiolipin synthase, encoded by g.32397.CDS.4977.
- 2 Phosphatidylglycerol (14-methylpentadecanoyl, iso-C16) <-> cardiolipin (14-methyl-pentadecanoyl, iso-C16) + Glycerol in the cytosol. isohexadecanoyl-cardiolipin synthase, encoded by g.32397.CDS.4977.
- 2 Phosphatidylglycerol (15-methyl-hexadecanoyl, iso-C17) <-> cardiolipin (15-methyl-hexadecanoyl, iso-C17) + Glycerol in the cytosol. isoheptadecanoyl-cardiolipin synthase, encoded by g.32397.CDS.4977.
- Glycerol + Nicotinamide adenine dinucleotide -> glycerone + proton + Nicotinamide adenine dinucleotide - reduced in the cytosol. Glycerol dehydrogenase (EC 1.1.1.6), encoded by (g.32397.CDS.1086 or g.32397.CDS.4697) or (g.32397.CDS.4697 or g.32397.CDS.1086).
- ATP + glycerone -> ADP + Dihydroxyacetone phosphate + proton in the cytosol. dihydroxyacetone kinase (EC 2.7.1.29), encoded by g.32397.CDS.5773.
- Glycerol 3-phosphate + Nicotinamide adenine dinucleotide <-> Dihydroxyacetone phosphate + proton + Nicotinamide adenine dinucleotide - reduced in the cytosol. Glycerol-3-Phosphate Dehydrogenase (NAD) (EC 1.1.1.8, 1.1.1.94), encoded by g.32397.CDS.1880 or g.32397.CDS.1880.
- Glycerol 3-phosphate + Nicotinamide adenine dinucleotide phosphate <-> Dihydroxyacetone phosphate + proton + Nicotinamide adenine dinucleotide phosphate - reduced in the cytosol. glycerol-3-phosphate dehydrogenase (NADP) (EC 1.1.1.94), encoded by g.32397.CDS.1880 or g.32397.CDS.1880.
- ATP + Glycerol -> ADP + Glycerol 3-phosphate + proton in the cytosol. Glycerol Kinase (EC 2.7.1.30), encoded by g.32397.CDS.4475 or g.32397.CDS.564.
- Dodecanoyl-ACP (n-C12:0ACP) + Glycerol 3-phosphate -> 1-acyl-sn-glycerol 3-phosphate(2-) + acyl carrier protein in the cytosol. glycerol-3-phosphate acyltransferase (C12:0) (EC 2.3.1.15), encoded by g.32397.CDS.3163 and g.32397.CDS.1752.
- 1-acyl-sn-glycerol 3-phosphate(2-) + Dodecanoyl-ACP (n-C12:0ACP) -> acyl carrier protein + 1,2-didodecanoyl-sn-glycerol 3-phosphate in the cytosol. 1-tetradecanoyl-sn-glycerol 3-phosphate O-acyltransferase (n-C12:0) (EC 2.3.1.51), encoded by g.32397.CDS.5534 or g.32397.CDS.5048 or g.32397.CDS.3320.
- CTP + proton + 1,2-didodecanoyl-sn-glycerol 3-phosphate -> CDP-1,2-didodecanoylglycerol + Diphosphate in the cytosol. CDP-diacylglycerol synthetase (n-C12:0) (EC 2.7.7.41), encoded by g.32397.CDS.1461.
- CDP-1,2-didodecanoylglycerol + Glycerol 3-phosphate -> CMP + proton + Phosphatidylglycerophosphate (didodecanoyl, n-C12:0) in the cytosol. Phosphatidylglycerol synthase (n-C12:0) (EC 2.7.8.5), encoded by g.32397.CDS.1091.
- Water + Phosphatidylglycerophosphate (didodecanoyl, n-C12:0) -> Phosphatidylglycerol (didodecanoyl, n-C12:0) + hydrogenphosphate in the cytosol. phosphatidylglycerol phosphate phosphatase (n-C14:0) (EC 3.1.3.27), encoded by g.32397.CDS.1818.
- CDP-1,2-didodecanoylglycerol + L-serine -> CMP + proton + phosphatidylserine (didodecanoyl, n-C12:0) in the cytosol. Phosphatidylserine syntase (n-C12:0) (EC 2.7.8.8), encoded by g.32397.CDS.1769 or g.32397.CDS.5745.
- proton + phosphatidylserine (didodecanoyl, n-C12:0) -> carbon dioxide + phosphatidylethanolamine (didodecanoyl, n-C12:0) in the cytosol. Phosphatidylserine decarboxylase (n-C12:0) (EC 4.1.1.65), encoded by g.32397.CDS.349.
- 1-acyl-sn-glycerol 3-phosphate(2-) + Water -> laurate + Glycerol 3-phosphate + proton in the cytosol. Lysophospholipase L1 (2-acylglycerophosphotidate, n-C12:0), encoded by g.32397.CDS.5723 or g.32397.CDS.3598.
- Glycerol 3-phosphate + Myristoyl-ACP (n-C14:0ACP) -> 1-tetradecanoyl-sn-glycerol 3-phosphate + acyl carrier protein in the cytosol. glycerol-3-phosphate acyltransferase (C14:0) (EC 2.3.1.15), encoded by g.32397.CDS.3163 and g.32397.CDS.1752.
- 1-tetradecanoyl-sn-glycerol 3-phosphate + Myristoyl-ACP (n-C14:0ACP) -> acyl carrier protein + 1,2-ditetradecanoyl-sn-glycerol 3-phosphate in the cytosol. 1-tetradecanoyl-sn-glycerol 3-phosphate O-acyltransferase (n-C14:0) (EC 2.3.1.51), encoded by g.32397.CDS.5534 or g.32397.CDS.5048 or g.32397.CDS.3320.
- 1-tetradecanoyl-sn-glycerol 3-phosphate + Water -> Glycerol 3-phosphate + proton + tetradecanoate (n-C14:0) in the cytosol. Lysophospholipase L1 (2-acylglycerophosphotidate, n-C14:0), encoded by g.32397.CDS.5723 or g.32397.CDS.3598.
- Glycerol 3-phosphate + cis-tetradec-7-enoyl-[acyl-carrier protein] (n-C14:1) -> 1-tetradec-7-enoyl-sn-glycerol 3-phosphate + acyl carrier protein in the cytosol. glycerol-3-phosphate acyltransferase (C14:1) (EC 2.3.1.15), encoded by g.32397.CDS.3163 and g.32397.CDS.1752.
- 1-tetradec-7-enoyl-sn-glycerol 3-phosphate + cis-tetradec-7-enoyl-[acyl-carrier protein] (n-C14:1) -> acyl carrier protein + 1,2-ditetradec-7-enoyl-sn-glycerol 3-phosphate in the cytosol. 1-tetradec-7-enoyl-sn-glycerol 3-phosphate O-acyltransferase (n-C14:1) (EC 2.3.1.51), encoded by g.32397.CDS.5534 or g.32397.CDS.5048 or g.32397.CDS.3320.
- CTP + proton + 1,2-ditetradec-7-enoyl-sn-glycerol 3-phosphate -> CDP-1,2-ditetradec-7-enoylglycerol + Diphosphate in the cytosol. CDP-diacylglycerol synthetase (n-C14:1) (EC 2.7.7.41), encoded by g.32397.CDS.1461.
- CDP-1,2-ditetradec-7-enoylglycerol + Glycerol 3-phosphate -> CMP + proton + Phosphatidylglycerophosphate (ditetradec-7-enoyl, n-C14:1) in the cytosol. Phosphatidylglycerol synthase (n-C14:1), encoded by g.32397.CDS.1091.
- Water + Phosphatidylglycerophosphate (ditetradec-7-enoyl, n-C14:1) -> Phosphatidylglycerol (ditetradec-7-enoyl, n-C14:1) + hydrogenphosphate in the cytosol. phosphatidylglycerol phosphate phosphatase (n-C14:1), encoded by g.32397.CDS.1818.
- CDP-1,2-ditetradec-7-enoylglycerol + L-serine -> CMP + proton + phosphatidylserine (ditetradec-7-enoyl, n-C14:1) in the cytosol. Phosphatidylserine syntase (n-C14:1), encoded by g.32397.CDS.1769 or g.32397.CDS.5745.
- proton + phosphatidylserine (ditetradec-7-enoyl, n-C14:1) -> carbon dioxide + phosphatidylethanolamine (ditetradec-7-enoyl, n-C14:1) in the cytosol. Phosphatidylserine decarboxylase (n-C14:1), encoded by g.32397.CDS.349.
- 1-tetradec-7-enoyl-sn-glycerol 3-phosphate + Water -> Glycerol 3-phosphate + proton + tetradecenoate (n-C14:1) in the cytosol. Lysophospholipase L1 (2-acylglycerophosphotidate, n-C14:1), encoded by g.32397.CDS.5723 or g.32397.CDS.3598.
- Glycerol 3-phosphate + Palmitoyl-ACP (n-C16:0ACP) -> 1-hexadecanoyl-sn-glycerol 3-phosphate + acyl carrier protein in the cytosol. glycerol-3-phosphate acyltransferase (C16:0) (EC 2.3.1.15), encoded by g.32397.CDS.3163 and g.32397.CDS.1752.
- 1-hexadecanoyl-sn-glycerol 3-phosphate + Palmitoyl-CoA (n-C16:0CoA) -> Coenzyme A + 1,2-dihexadecanoyl-sn-glycerol 3-phosphate in the cytosol. palmitoyl-1-acylglycerol-3-phosphate O-acyltransferase, encoded by g.32397.CDS.5534 or g.32397.CDS.5048 or g.32397.CDS.3320.
- CTP + proton + 1,2-dihexadecanoyl-sn-glycerol 3-phosphate -> CDP-1,2-dihexadecanoylglycerol + Diphosphate in the cytosol. CDP-diacylglycerol synthetase (n-C16:0) (EC 2.7.7.41), encoded by g.32397.CDS.1461.
- CDP-1,2-dihexadecanoylglycerol + Glycerol 3-phosphate -> CMP + proton + Phosphatidylglycerophosphate (dihexadecanoyl, n-C16:0) in the cytosol. Phosphatidylglycerol synthase (n-C16:0) (EC 2.7.8.5), encoded by g.32397.CDS.1091.
- Water + Phosphatidylglycerophosphate (dihexadecanoyl, n-C16:0) -> Phosphatidylglycerol (dihexadecanoyl, n-C16:0) + hydrogenphosphate in the cytosol. phosphatidylglycerol phosphate phosphatase (n-C16:0) (EC 3.1.3.27), encoded by g.32397.CDS.1818.
- CDP-1,2-dihexadecanoylglycerol + L-serine -> CMP + proton + phosphatidylserine (dihexadecanoyl, n-C16:0) in the cytosol. Phosphatidylserine syntase (n-C16:0) (EC 2.7.8.8), encoded by g.32397.CDS.1769 or g.32397.CDS.5745.
- proton + phosphatidylserine (dihexadecanoyl, n-C16:0) -> carbon dioxide + phosphatidylethanolamine (dihexadecanoyl, n-C16:0) in the cytosol. Phosphatidylserine decarboxylase (n-C16:0) (EC 4.1.1.65), encoded by g.32397.CDS.349.
- 1-hexadecanoyl-sn-glycerol 3-phosphate + Palmitoyl-ACP (n-C16:0ACP) -> acyl carrier protein + 1,2-dihexadecanoyl-sn-glycerol 3-phosphate in the cytosol. 1-hexadecanoyl-sn-glycerol 3-phosphate O-acyltransferase (n-C16:0) (EC 2.3.1.51), encoded by g.32397.CDS.5534 or g.32397.CDS.5048 or g.32397.CDS.3320.
- 1-hexadecanoyl-sn-glycerol 3-phosphate + Water -> Glycerol 3-phosphate + proton + Hexadecanoate (n-C16:0) in the cytosol. Lysophospholipase L1 (2-acylglycerophosphotidate, n-C16:0), encoded by g.32397.CDS.5723 or g.32397.CDS.3598.
- Glycerol 3-phosphate + cis-hexadec-9-enoyl-[acyl-carrier protein] (n-C16:1) -> 1-hexadec-9-enoyl-sn-glycerol 3-phosphate + acyl carrier protein in the cytosol. glycerol-3-phosphate acyltransferase (C16:1) (EC 2.3.1.15), encoded by g.32397.CDS.3163 and g.32397.CDS.1752.
- 1-hexadec-9-enoyl-sn-glycerol 3-phosphate + cis-hexadec-9-enoyl-[acyl-carrier protein] (n-C16:1) -> acyl carrier protein + 1,2-dihexadec-9-enoyl-sn-glycerol 3-phosphate in the cytosol. 1-hexadec-7-enoyl-sn-glycerol 3-phosphate O-acyltransferase (n-C16:1) (EC 2.3.1.51), encoded by g.32397.CDS.5534 or g.32397.CDS.5048 or g.32397.CDS.3320.
- CTP + proton + 1,2-dihexadec-9-enoyl-sn-glycerol 3-phosphate -> CDP-1,2-dihexadec-9-enoylglycerol + Diphosphate in the cytosol. CDP-diacylglycerol synthetase (n-C16:1) (EC 2.7.7.41), encoded by g.32397.CDS.1461.
- CDP-1,2-dihexadec-9-enoylglycerol + Glycerol 3-phosphate -> CMP + proton + Phosphatidylglycerophosphate (dihexadec-9-enoyl, n-C16:1) in the cytosol. Phosphatidylglycerol synthase (n-C16:1) (EC 2.7.8.5), encoded by g.32397.CDS.1091.
- Water + Phosphatidylglycerophosphate (dihexadec-9-enoyl, n-C16:1) -> Phosphatidylglycerol (dihexadec-9-enoyl, n-C16:1) + hydrogenphosphate in the cytosol. phosphatidylglycerol phosphate phosphatase (n-C16:1) (EC 3.1.3.27), encoded by g.32397.CDS.1818.
- CDP-1,2-dihexadec-9-enoylglycerol + L-serine -> CMP + proton + phosphatidylserine (dihexadec-9-enoyl, n-C16:1) in the cytosol. Phosphatidylserine syntase (n-C16:1) (EC 2.7.8.8), encoded by g.32397.CDS.1769 or g.32397.CDS.5745.
- proton + phosphatidylserine (dihexadec-9-enoyl, n-C16:1) -> carbon dioxide + phosphatidylethanolamine (dihexadec-9enoyl, n-C16:1) in the cytosol. Phosphatidylserine decarboxylase (n-C16:1) (EC 4.1.1.65), encoded by g.32397.CDS.349.
- 1-hexadec-9-enoyl-sn-glycerol 3-phosphate + Water -> Glycerol 3-phosphate + proton + Hexadecenoate (n-C16:1) in the cytosol. Lysophospholipase L1 (2-acylglycerophosphotidate, n-C16:1), encoded by g.32397.CDS.5723 or g.32397.CDS.3598.
- Glycerol 3-phosphate + Octadecanoyl-ACP (n-C18:0ACP) -> 1-octadecanoyl-sn-glycerol 3-phosphate + acyl carrier protein in the cytosol. glycerol-3-phosphate acyltransferase (C18:0) (EC 2.3.1.15), encoded by g.32397.CDS.1752 and g.32397.CDS.3163.
- 1-octadecanoyl-sn-glycerol 3-phosphate + Stearoyl-CoA (n-C18:0CoA) -> Coenzyme A + 1,2-dioctadecanoyl-sn-glycerol 3-phosphate in the cytosol. stearoyl-1-acylglycerol-3-phosphate O-acyltransferase, encoded by g.32397.CDS.5048 or g.32397.CDS.5534 or g.32397.CDS.3320.
- CTP + proton + 1,2-dioctadecanoyl-sn-glycerol 3-phosphate -> CDP-1,2-dioctadecanoylglycerol + Diphosphate in the cytosol. CDP-diacylglycerol synthetase (n-C18:0) (EC 2.7.7.41), encoded by g.32397.CDS.1461.
- CDP-1,2-dioctadecanoylglycerol + Glycerol 3-phosphate -> CMP + proton + Phosphatidylglycerophosphate (dioctadecanoyl, n-C18:0) in the cytosol. Phosphatidylglycerol synthase (n-C18:0) (EC 2.7.8.5), encoded by g.32397.CDS.1091.
- Water + Phosphatidylglycerophosphate (dioctadecanoyl, n-C18:0) -> Phosphatidylglycerol (dioctadecanoyl, n-C18:0) + hydrogenphosphate in the cytosol. phosphatidylglycerol phosphate phosphatase (n-C18:0) (EC 3.1.3.27), encoded by g.32397.CDS.1818.
- CDP-1,2-dioctadecanoylglycerol + L-serine -> CMP + proton + phosphatidylserine (dioctadecanoyl, n-C18:0) in the cytosol. Phosphatidylserine syntase (n-C18:0) (EC 2.7.8.8), encoded by g.32397.CDS.1769 or g.32397.CDS.5745.
- proton + phosphatidylserine (dioctadecanoyl, n-C18:0) -> carbon dioxide + phosphatidylethanolamine (dioctadecanoyl, n-C18:0) in the cytosol. Phosphatidylserine decarboxylase (n-C18:0) (EC 4.1.1.65), encoded by g.32397.CDS.349.
- 1-octadecanoyl-sn-glycerol 3-phosphate + Octadecanoyl-ACP (n-C18:0ACP) -> acyl carrier protein + 1,2-dioctadecanoyl-sn-glycerol 3-phosphate in the cytosol. 1-octadecanoyl-sn-glycerol 3-phosphate O-acyltransferase (n-C18:0) (EC 2.3.1.51), encoded by g.32397.CDS.5048 or g.32397.CDS.5534 or g.32397.CDS.3320.
- 1-octadecanoyl-sn-glycerol 3-phosphate + Water -> Glycerol 3-phosphate + proton + octadecanoate (n-C18:0) in the cytosol. Lysophospholipase L1 (2-acylglycerophosphotidate, n-C18:0), encoded by g.32397.CDS.5723 or g.32397.CDS.3598.
- Glycerol 3-phosphate + cis-octadec-11-enoyl-[acyl-carrier protein] (n-C18:1) -> 1-octadec-11-enoyl-sn-glycerol 3-phosphate + acyl carrier protein in the cytosol. glycerol-3-phosphate acyltransferase (C18:1) (EC 2.3.1.15), encoded by g.32397.CDS.3163 and g.32397.CDS.1752.
- 1-octadec-11-enoyl-sn-glycerol 3-phosphate + cis-octadec-11-enoyl-[acyl-carrier protein] (n-C18:1) -> acyl carrier protein + 1,2-dioctadec-11-enoyl-sn-glycerol 3-phosphate in the cytosol. 1-octadec-7-enoyl-sn-glycerol 3-phosphate O-acyltransferase (n-C18:1) (EC 2.3.1.51), encoded by g.32397.CDS.3320 or g.32397.CDS.5534 or g.32397.CDS.5048.
- CTP + proton + 1,2-dioctadec-11-enoyl-sn-glycerol 3-phosphate -> CDP-1,2-dioctadec-11-enoylglycerol + Diphosphate in the cytosol. CDP-diacylglycerol synthetase (n-C18:1) (EC 2.7.7.41), encoded by g.32397.CDS.1461.
- CDP-1,2-dioctadec-11-enoylglycerol + Glycerol 3-phosphate -> CMP + proton + Phosphatidylglycerophosphate (dioctadec-11-enoyl, n-C18:1) in the cytosol. Phosphatidylglycerol synthase (n-C18:1) (EC 2.7.8.5), encoded by g.32397.CDS.1091.
- Water + Phosphatidylglycerophosphate (dioctadec-11-enoyl, n-C18:1) -> Phosphatidylglycerol (dioctadec-11-enoyl, n-C18:1) + hydrogenphosphate in the cytosol. phosphatidylglycerol phosphate phosphatase (n-C18:1) (EC 3.1.3.27), encoded by g.32397.CDS.1818.
- CDP-1,2-dioctadec-11-enoylglycerol + L-serine -> CMP + proton + phosphatidylserine (dioctadec-11-enoyl, n-C18:1) in the cytosol. Phosphatidylserine syntase (n-C18:1) (EC 2.7.8.8), encoded by g.32397.CDS.5745 or g.32397.CDS.1769.
- proton + phosphatidylserine (dioctadec-11-enoyl, n-C18:1) -> carbon dioxide + phosphatidylethanolamine (dioctadec-11-enoyl, n-C18:1) in the cytosol. Phosphatidylserine decarboxylase (n-C18:1) (EC 4.1.1.65), encoded by g.32397.CDS.349.
- 1-octadec-11-enoyl-sn-glycerol 3-phosphate + Water -> Glycerol 3-phosphate + proton + octadecenoate (n-C18:1) in the cytosol. Lysophospholipase L1 (2-acylglycerophosphotidate, n-C18:1), encoded by g.32397.CDS.5723 or g.32397.CDS.3598.
- fa4coa,Anteiso-C15:0 CoA Anteisopentadecanoyl-CoA + Glycerol 3-phosphate + proton -> 1-anteisopentadecanoyl-sn-glycerol 3-phosphate (12-methyl-tetradecanoyl, anteiso-C15) + Coenzyme A in the cytosol. anteisopentadecanoyl-glycerol-3-phosphate O-acyltransferase, encoded by g.32397.CDS.1752 and g.32397.CDS.3163.
- 1-anteisopentadecanoyl-sn-glycerol 3-phosphate (12-methyl-tetradecanoyl, anteiso-C15) + fa4coa,Anteiso-C15:0 CoA Anteisopentadecanoyl-CoA -> Coenzyme A + proton + 1,2-dianteisopentadecanoyl-sn-glycerol 3-phosphate (12-methyl-tetradecanoyl, anteiso-C15) in the cytosol. anteisopentadecanoyl-1-acylglycerol-3-phosphate O-acyltransferase, encoded by g.32397.CDS.5534 or g.32397.CDS.5048 or g.32397.CDS.3320.
- CTP + proton + 1,2-dianteisopentadecanoyl-sn-glycerol 3-phosphate (12-methyl-tetradecanoyl, anteiso-C15) -> CDP-1,2-dianteisopentadecanoylglycerol (12-methyl-tetradecanoyl, anteiso-C15) + Diphosphate in the cytosol. anteisopentadecanoyl-phosphatidate cytidylyltransferase, encoded by g.32397.CDS.1461.
- CDP-1,2-dianteisopentadecanoylglycerol (12-methyl-tetradecanoyl, anteiso-C15) + Glycerol 3-phosphate -> CMP + proton + Phosphatidylglycerophosphate (12-methyl-tetradecanoyl, anteiso-C15) in the cytosol. anteisopentadecanoyl-CDPdiacylglycerolsn-glycerol-3-phosphate 3-phosphatidyltransferase, encoded by g.32397.CDS.1091.
- Water + Phosphatidylglycerophosphate (12-methyl-tetradecanoyl, anteiso-C15) -> Phosphatidylglycerol (12-methyl-tetradecanoyl, anteiso-C15) + hydrogenphosphate in the cytosol. anteisopentadecanoyl-Phosphatidylglycerophosphate phosphohydrolase, encoded by g.32397.CDS.1818.
- CDP-1,2-dianteisopentadecanoylglycerol (12-methyl-tetradecanoyl, anteiso-C15) + L-serine -> CMP + proton + Phosphatidylserine (12-methyl-tetradecanoyl, anteiso-C15) in the cytosol. anteisopentadecanoyl-CDPdiacylglycerol-serine O-phosphatidyltransferase, encoded by g.32397.CDS.1769 or g.32397.CDS.5745.
- proton + Phosphatidylserine (12-methyl-tetradecanoyl, anteiso-C15) -> carbon dioxide + Phosphatidylethanolamine (12-methyl-tetradecanoyl, anteiso-C15) in the cytosol. anteisopentadecanoyl-phosphatidylserine decarboxylase, encoded by g.32397.CDS.349.
- fa12coa,Anteiso-C17:0 CoA Anteisoheptadecanoyl-CoA + Glycerol 3-phosphate -> 1-anteisoheptadecanoyl-sn-glycerol 3-phosphate (14-methyl-hexadecanoyl, anteiso-C17) + Coenzyme A in the cytosol. anteisoheptadecanoyl-glycerol-3-phosphate O-acyltransferase, encoded by g.32397.CDS.1752 and g.32397.CDS.3163.
- 1-anteisoheptadecanoyl-sn-glycerol 3-phosphate (14-methyl-hexadecanoyl, anteiso-C17) + fa12coa,Anteiso-C17:0 CoA Anteisoheptadecanoyl-CoA -> Coenzyme A + 1,2-dianteisoheptadecanoyl-sn-glycerol 3-phosphate (14-methyl-hexadecanoyl, anteiso-C17) in the cytosol. anteisoheptadecanoyl-1-acylglycerol-3-phosphate O-acyltransferase, encoded by g.32397.CDS.5534 or g.32397.CDS.5048 or g.32397.CDS.3320.
- CTP + proton + 1,2-dianteisoheptadecanoyl-sn-glycerol 3-phosphate (14-methyl-hexadecanoyl, anteiso-C17) -> CDP-1,2-dianteisoheptadecanoylglycerol (14-methyl-hexadecanoyl, anteiso-C17) + Diphosphate in the cytosol. anteisoheptadecanoyl-phosphatidate cytidylyltransferase, encoded by g.32397.CDS.1461.